One subsystem of AGORA2 Staphylococcus aureus subsp aureus 122051, a genome-scale metabolic model of Staphylococcus aureus subsp aureus 122051, version 2.01: 9 reactions and 8 genes.

- Acetyl-CoA + Butanoyl-CoA <=> 3-Oxohexanoyl-CoA + CoA in the cytosol. acetyl-CoA C-acyltransferase (butanoyl-CoA) (r) (EC 2.3.1.16), encoded by (S122051_RS10640 or S122051_RS06525 or S122051_RS07350) or (S122051_RS07350 or S122051_RS10640).
- Acetyl-CoA + Hexanoyl-CoA (n-C6:0CoA) <=> 3-Oxooctanoyl-CoA + CoA in the cytosol. acetyl-CoA C-acyltransferase (hexanoyl-CoA) (r) (EC 2.3.1.16), encoded by S122051_RS07350 or S122051_RS10640 or S122051_RS06525.
- Acetyl-CoA + Octanoyl-CoA (n-C8:0CoA) <=> 3-Oxodecanoyl-CoA + CoA in the cytosol. acetyl-CoA C-acyltransferase (octanoyl-CoA) (r) (EC 2.3.1.16), encoded by S122051_RS10640 or S122051_RS06525 or S122051_RS07350.
- Acetyl-CoA + Decanoyl-CoA (n-C10:0CoA) <=> 3-Oxododecanoyl-CoA + CoA in the cytosol. acetyl-CoA C-acyltransferase (decanoyl-CoA) (r) (EC 2.3.1.16), encoded by S122051_RS07350 or S122051_RS06525 or S122051_RS10640.
- Acetyl-CoA + Dodecanoyl-CoA (n-C12:0CoA) <=> 3-Oxotetradecanoyl-CoA + CoA in the cytosol. acetyl-CoA C-acyltransferase (dodecanoyl-CoA) (r) (EC 2.3.1.16), encoded by S122051_RS07350 or S122051_RS06525 or S122051_RS10640.
- Acetyl-CoA + Tetradecanoyl-CoA (n-C14:0CoA) <=> 3-oxopalmitoyl-CoA(4-) + CoA in the cytosol. acetyl-CoA C-acyltransferase (tetradecanoyl-CoA) (r) (EC 2.3.1.16), encoded by S122051_RS07350 or S122051_RS10640 or S122051_RS06525.
- Acetyl-CoA + ATP + Bicarbonate => ADP + H+ + Malonyl-CoA + phosphate in the cytosol. Acetyl Coenzyme A Carboxylase (EC 6.4.1.2), encoded by S122051_RS11970 or S122051_RS11975.
- acyl carrier protein + Malonyl-CoA <=> CoA + Malonyl-[acyl-carrier protein] in the cytosol. Malonyl Coenzyme A-Acp Transacylase (EC 2.3.1.85), encoded by S122051_RS09910.
- acyl carrier protein + Acetyl-CoA <=> Acetyl-ACP + CoA in the cytosol. Acetyl Coenzyme A Acp Transacylase (EC 2.3.1.38), encoded by S122051_RS08605 and S122051_RS08600.

Subsystem: Fatty acid oxidation